EMBL GEMs Oscillibacter ruminantium GH1: Membrane Metabolism
Organism: Oscillibacter ruminantium GH1
9 reactions.
The model file names no subsystems; reactions are grouped by the subsystem or pathway that their identifiers have in BiGG, VMH, KEGG or MetaCyc, so a group may be only a fragment of its pathway.

1. FASm220
   3 H+ + (S)-Methylmalonyl-CoA + 2 Nicotinamide adenine dinucleotide phosphate - reduced + Arachidic acid → CO2 + Coenzyme A + H2O + 2 Nicotinamide adenine dinucleotide phosphate + Methyl behenic acid  (cytosol)

2. FASm240
   3 H+ + (S)-Methylmalonyl-CoA + 2 Nicotinamide adenine dinucleotide phosphate - reduced + Methyl behenic acid → CO2 + Coenzyme A + H2O + 2 Nicotinamide adenine dinucleotide phosphate + Dimethyl lignoceric acid  (cytosol)

3. FASm260
   3 H+ + (S)-Methylmalonyl-CoA + 2 Nicotinamide adenine dinucleotide phosphate - reduced + Dimethyl lignoceric acid → CO2 + Coenzyme A + H2O + 2 Nicotinamide adenine dinucleotide phosphate + Tri-methyl hexacosanoate  (cytosol)

4. FASm280
   3 H+ + (S)-Methylmalonyl-CoA + 2 Nicotinamide adenine dinucleotide phosphate - reduced + Tri-methyl hexacosanoate → CO2 + Coenzyme A + H2O + 2 Nicotinamide adenine dinucleotide phosphate + Tetra-methyl octacosanoate  (cytosol)

5. PDIMAS
   2 H+ + 2 Tetra-methyl octacosanoate + Phthiocerol A → 2 H2O + Phthiocerol dimycocerosate A (Mtb)  (cytosol)

6. PREPTHS
   14 H+ + 2 Malonyl-CoA + 2 (S)-Methylmalonyl-CoA + 10 Nicotinamide adenine dinucleotide phosphate - reduced + Eicosanoyl-ACP (n-C20:0) → 2 CO2 + 4 Coenzyme A + 5 H2O + 10 Nicotinamide adenine dinucleotide phosphate + Phthiocerol precursor bound ACP  (cytosol)

7. PREPHACPH
   H2O + Phthiocerol precursor bound ACP → Acyl carrier protein + H+ + Phthiocerol precursor  (cytosol)

8. PHTHDLS
   H+ + Phthiocerol precursor → CO2 + Phthiodolone  (cytosol)

9. PHTHS
   S-Adenosyl-L-methionine + Nicotinamide adenine dinucleotide phosphate - reduced + Phthiodolone → S-Adenosyl-L-homocysteine + Nicotinamide adenine dinucleotide phosphate + Phthiocerol A  (cytosol)